unknown_taxon_SEED_model (freiburgermsu/CommScores): Glycine, serine and threonine metabolism
Organism: an organism or community that the file does not name
28 reactions and 57 genes.
The model file names no subsystems; reactions are grouped by the subsystem or pathway that their identifiers have in BiGG, VMH, KEGG or MetaCyc, so a group may be only a fragment of its pathway.

- ATP + L-Aspartate <=> ADP + 4-Phospho-L-aspartate in the cytosol. ATP:L-aspartate 4-phosphotransferase (EC 2.7.2.4), encoded by EL_S16_assembly.RAST.CDS.1212 or EL_S16_assembly.RAST.CDS.1212_mRNA or EL_S16_assembly.RAST.CDS.2437 or EL_S16_assembly.RAST.CDS.2920.
- NADPH + H+ + 4-Phospho-L-aspartate => NADP + Phosphate + L-Aspartate4-semialdehyde in the cytosol. L-Aspartate-4-semialdehyde:NADP+ oxidoreductase (phosphorylating) (EC 1.2.1.11), encoded by EL_S16_assembly.RAST.CDS.3157 or EL_S16_assembly.RAST.CDS.3157_mRNA.
- NAD + L-Homoserine <=> NADH + H+ + L-Aspartate4-semialdehyde in the cytosol. L-Homoserine:NAD+ oxidoreductase (EC 1.1.1.3), encoded by EL_S16_assembly.RAST.CDS.2437 or EL_S16_assembly.RAST.CDS.2920.
- NADP + L-Homoserine <=> NADPH + H+ + L-Aspartate4-semialdehyde in the cytosol. L-Homoserine:NADP+ oxidoreductase (EC 1.1.1.3), encoded by EL_S16_assembly.RAST.CDS.2437 or EL_S16_assembly.RAST.CDS.2920.
- ATP + Glycerate => ADP + H+ + 3-Phosphoglycerate in the cytosol. ATP:(R)-glycerate 3-phosphotransferase (EC 2.7.1.31), encoded by EL_S16_assembly.RAST.CDS.4112 or EL_S16_assembly.RAST.CDS.4112_mRNA.
- NAD + 3-Phosphoglycerate <=> NADH + H+ + 3-Phosphonooxypyruvate in the cytosol. 3-Phospho-D-glycerate:NAD+ 2-oxidoreductase (EC 1.1.1.95), encoded by EL_S16_assembly.RAST.CDS.2627 or EL_S16_assembly.RAST.CDS.2627_mRNA.
- 2-Oxoglutarate + phosphoserine <=> L-Glutamate + 3-Phosphonooxypyruvate in the cytosol. 3-Phosphoserine:2-oxoglutarate aminotransferase (EC 2.6.1.52), encoded by EL_S16_assembly.RAST.CDS.473 or EL_S16_assembly.RAST.CDS.473_mRNA.
- H2O + O2 + Aminoacetone => NH3 + H2O2 + 2-Oxopropanal in the cytosol. Aminoacetone:oxygen oxidoreductase(deaminating)(flavin-containing) (EC 1.4.3.21, 1.4.3.4), encoded by EL_S16_assembly.RAST.CDS.4230.
- ATP + L-Homoserine => ADP + H+ + O-Phospho-L-homoserine in the cytosol. ATP:L-homoserine O-phosphotransferase (EC 2.7.1.39), encoded by EL_S16_assembly.RAST.CDS.2436 or EL_S16_assembly.RAST.CDS.2436_mRNA.
- H2O + O-Phospho-L-homoserine => Phosphate + L-Threonine in the cytosol. O phospho L homoserine phosphate lyase adding waterL threonine forming (EC 4.2.3.1, 4.2.99.2), encoded by EL_S16_assembly.RAST.CDS.2435 or EL_S16_assembly.RAST.CDS.2435_mRNA.
- L-Threonine => NH3 + 2-Oxobutyrate in the cytosol. L threonine ammonia lyase 2 oxobutanoate forming (EC 4.3.1.19), encoded by EL_S16_assembly.RAST.CDS.2156 or (EL_S16_assembly.RAST.CDS.3365 or EL_S16_assembly.RAST.CDS.3365_mRNA).
- NAD + L-Threonine <=> NADH + H+ + L-2-Amino-acetoacetate in the cytosol. L-Threonine:NAD+ oxidoreductase (EC 1.1.1.103), encoded by EL_S16_assembly.RAST.CDS.2399.
- L-Threonine <=> Glycine + Acetaldehyde in the cytosol. L threonine acetaldehyde lyase glycine forming (EC 4.1.2.5), encoded by EL_S16_assembly.RAST.CDS.511 or EL_S16_assembly.RAST.CDS.511_mRNA.
- H2O + Glycine + 5-10-Methylenetetrahydrofolate <=> L-Serine + Tetrahydrofolate in the cytosol. 5,10-Methylenetetrahydrofolate:glycine hydroxymethyltransferase (EC 2.1.2.1), encoded by EL_S16_assembly.RAST.CDS.1863 or EL_S16_assembly.RAST.CDS.1863_mRNA.
- L-Serine => NH3 + Pyruvate in the cytosol. L-serine ammonia-lyase (EC 4.2.1.13, 4.3.1.17, 4.3.1.19), encoded by EL_S16_assembly.RAST.CDS.2156 or (EL_S16_assembly.RAST.CDS.3365 or EL_S16_assembly.RAST.CDS.3365_mRNA) or ((EL_S16_assembly.RAST.CDS.103 or EL_S16_assembly.RAST.CDS.1435 or EL_S16_assembly.RAST.CDS.2151) and (EL_S16_assembly.RAST.CDS.103 or EL_S16_assembly.RAST.CDS.1435 or EL_S16_assembly.RAST.CDS.2151)).
- L-Serine + Indoleglycerol phosphate => H2O + L-Tryptophan + Glyceraldehyde3-phosphate in the cytosol. L serine hydro lyase adding 1 C indol 3 ylglycerol 3 phosphate L tryptophan and glyceraldehyde 3 phosphate forming (EC 4.2.1.20), encoded by (EL_S16_assembly.RAST.CDS.877 or EL_S16_assembly.RAST.CDS.877_mRNA) and (EL_S16_assembly.RAST.CDS.878 or EL_S16_assembly.RAST.CDS.878_mRNA).
- Tetrahydrofolate + S-Aminomethyldihydrolipoylprotein => NH3 + 5-10-Methylenetetrahydrofolate + Dihydrolipolprotein in the cytosol. S aminomethyldihydrolipoylprotein 6S tetrahydrofolate aminomethyltransferase ammonia forming (EC 2.1.2.10), encoded by (EL_S16_assembly.RAST.CDS.2620 or EL_S16_assembly.RAST.CDS.2620_mRNA) and (EL_S16_assembly.RAST.CDS.2619 or EL_S16_assembly.RAST.CDS.2619_mRNA).
- NAD + Dihydrolipolprotein <=> NADH + H+ + Lipoylprotein in the cytosol. dihydrolipoylprotein:NAD+ oxidoreductase (EC 1.8.1.4), encoded by EL_S16_assembly.RAST.CDS.1995.
- Glycine + H+ + Lipoylprotein => CO2 + S-Aminomethyldihydrolipoylprotein in the cytosol. glycine lipoylprotein oxidoreductase decarboxylating and acceptor aminomethylating (EC 1.4.4.2), encoded by EL_S16_assembly.RAST.CDS.2618 or EL_S16_assembly.RAST.CDS.2618_mRNA.
- L-Allothreonine <=> Glycine + Acetaldehyde in the cytosol. L-Allothreonine acetaldehyde-lyase (EC 4.1.2.48, 4.1.2.49, 4.1.2.5), encoded by EL_S16_assembly.RAST.CDS.511 or EL_S16_assembly.RAST.CDS.511_mRNA.
- Acetyl-CoA + Glycine => CoA + L-2-Amino-acetoacetate in the cytosol. Acetyl CoA glycine C acetyltransferase (EC 2.3.1.29), encoded by EL_S16_assembly.RAST.CDS.2398 or EL_S16_assembly.RAST.CDS.2398_mRNA.
- Glycine + H+ + Succinyl-CoA => CoA + CO2 + 5-Aminolevulinate in the cytosol. Succinyl-CoA:glycine C-succinyl-transferase(decarboxylating) (EC 2.3.1.37), encoded by unknown gene.
- H2O + phosphoserine => Phosphate + L-Serine in the cytosol. O phospho L serine phosphohydrolase (EC 3.1.3.3), encoded by EL_S16_assembly.RAST.CDS.2453 or EL_S16_assembly.RAST.CDS.2453_mRNA.
- D-Serine => NH3 + Pyruvate in the cytosol. D-serine ammonia-lyase (EC 4.3.1.18), encoded by EL_S16_assembly.RAST.CDS.1526 or EL_S16_assembly.RAST.CDS.1526_mRNA.
- NAD + Glycerate <=> NADH + H+ + Hydroxypyruvate in the cytosol. D Glycerate NAD plus 2 oxidoreductase (EC 1.1.1.26, 1.1.1.29, 1.1.1.81), encoded by EL_S16_assembly.RAST.CDS.637.
- NAD + Choline <=> NADH + H+ + Betaine aldehyde in the cytosol. choline dehydrogenase (EC 1.1.1.1), encoded by (EL_S16_assembly.RAST.CDS.3662 or EL_S16_assembly.RAST.CDS.3662_mRNA) or (EL_S16_assembly.RAST.CDS.3258 or EL_S16_assembly.RAST.CDS.3258_mRNA or EL_S16_assembly.RAST.CDS.3333 or EL_S16_assembly.RAST.CDS.3333_mRNA or EL_S16_assembly.RAST.CDS.3676 or EL_S16_assembly.RAST.CDS.857 or EL_S16_assembly.RAST.CDS.956).
- H2O + NAD + Betaine aldehyde => NADH + 2 H+ + BET in the cytosol. p-cumic alcohol:NAD+ oxidoreductase (EC 1.2.1.8), encoded by EL_S16_assembly.RAST.CDS.3663 or EL_S16_assembly.RAST.CDS.3663_mRNA.
- H2O + NADP + Betaine aldehyde => NADPH + 2 H+ + BET in the cytosol. p-Cumic alcohol:NADP+ oxidoreductase (EC 1.2.1.8), encoded by EL_S16_assembly.RAST.CDS.3663 or EL_S16_assembly.RAST.CDS.3663_mRNA.